One subsystem of Shigella_dysenteriae_M131649_SEED_model (yw595/SEED), a genome-scale metabolic model of Shigella dysenteriae M131649: 6 reactions and 8 genes.

reaction | equation | compartment | EC | gene rule | PMID
(R)-Malate:NAD+ oxidoreductase (decarboxylating) | NAD + D-Malate => NADH + CO2 + Pyruvate | cytosol | 1.1.1.83 | peg.2220 | -
ATP:pyruvate O2-phosphotransferase | ATP + Pyruvate <=> ADP + Phosphoenolpyruvate | cytosol | 2.7.1.40 | (peg.111) or (peg.3099) | -
ATP:pyruvate,water phosphotransferase | H2O + ATP + Pyruvate => Phosphate + AMP + Phosphoenolpyruvate + H+ | cytosol | 2.7.9.2 | peg.5434 | -
(S)-Malate:NADP+ oxidoreductase(oxaloacetate-decarboxylating) | NAD + L-Malate => NADH + CO2 + Pyruvate | cytosol | 1.1.1.39 | (peg.5353) or (peg.5354) | -
(S)-Malate:NADP+ oxidoreductase(oxaloacetate-decarboxylating) | NADP + L-Malate => NADPH + CO2 + Pyruvate | cytosol | 1.1.1.39 | peg.1371 | -
ATP:oxaloacetate carboxy-lyase (transphosphorylating) | ATP + Oxaloacetate + H+ => ADP + CO2 + Phosphoenolpyruvate | cytosol | 4.1.1.49 | peg.4667 | -

Subsystem: Pyruvate metabolism I: anaplerotic reactions, PEP